A KEGG organism pathway
Organism: Brevibacterium sp. JSBI002 (Prokaryotes > Bacteria > Actinomycetota > Brevibacterium)
Projected from a reference pathway through KEGG orthologs, so not all of it need apply to this organism.
Only part of this genome's gene assignments is listed here.

Genes:
* ligA (LJ362_11730): DNA ligase (NAD+) [K01972; EC 6.5.1.2]
* polA (LJ362_08925): DNA polymerase I [K02335; EC 2.7.7.7]
* mutM (LJ362_11285): bifunctional DNA-formamidopyrimidine glycosylase/DNA-(apurinic or apyrimidinic site) lyase [K10563; EC 3.2.2.23, 4.2.99.18]
* nth (LJ362_03865): endonuclease III [K10773; EC 3.2.2.-, 4.2.99.18]

The pathway described above: Base excision repair - Brevibacterium sp. JSBI002
KEGG pathway brej03410
Class: Genetic Information Processing > Replication and repair
